Organism: Saccharomyces cerevisiae S288C
Source: YMDB

Reactions of these enzymes among the pathway's metabolites
1. PA(14:1(11Z)/22:1(11Z)) + Hydrogen Ion + Cytidine triphosphate => Pyrophosphate + CDP-DG(16:0/16:0); enzyme: Phosphatidate cytidylyltransferase (CDS1), Phosphatidate cytidylyltransferase, mitochondrial (TAM41)
2. CDP-DG(16:0/16:0) + Glycerol 3-phosphate => PGP(14:1(11Z)/22:1(11Z)) + Hydrogen Ion + Cytidine monophosphate; enzyme: CDP-diacylglycerol--glycerol-3-phosphate 3-phosphatidyltransferase (PGS1)
3. PGP(14:1(11Z)/22:1(11Z)) + Water => Phosphate + PG(14:1(11Z)/22:1(11Z)); enzyme: Phosphatidylglycerophosphatase GEP4, mitochondrial (GEP4)
4. PG(14:1(11Z)/22:1(11Z)) + CDP-DG(14:1(9Z)/22:1(9Z)) => Cytidine monophosphate + Hydrogen Ion + CL(14:1(11Z)/22:1(11Z)/14:1(9Z)/22:1(9Z)); enzyme: Cardiolipin synthase (CRD1)
5. CL(14:1(11Z)/22:1(11Z)/14:1(9Z)/22:1(9Z)) => 1-MLCL(0:0/16:0/16:0/16:0); enzyme: Cld1p (N1P9W4)
6. 2-MLCL(16:0/16:0/16:0/0:0) => CL(14:1(11Z)/22:1(11Z)/14:1(9Z)/22:1(9Z)); enzyme: Taz1p (N1NWI7)

Proteins
Probable 1-acyl-sn-glycerol-3-phosphate acyltransferase (SLC1, YDL052C, P33333); Glycerol-3-phosphate O-acyltransferase 1 (GPT1, YBL011W, P32784); Glycerol-3-phosphate O-acyltransferase 2 (GPT2, YKR067W, P36148); Lysophospholipid acyltransferase (ALE1, YOR175C, Q08548); CDP-diacylglycerol--glycerol-3-phosphate 3-phosphatidyltransferase (PGS1, YCL004W, P25578); Phosphatidate cytidylyltransferase (CDS1, YBR029C, P38221); Cardiolipin synthase (CRD1, YDL142C, Q07560); Lipase 5 (TGL5, YOR081C, Q12043); Lipase 4 (TGL4, YKR089C, P36165); Phosphatidylglycerophosphatase GEP4, mitochondrial (GEP4, YHR100C, P38812); Taz1p (N1NWI7); Cld1p (N1P9W4); Mitochondrial distribution and morphology protein 35 (MDM35, YKL053C-A, O60200); Mitochondrial distribution and morphology protein 10 (MDM10, YAL010C, P18409); Maintenance of mitochondrial morphology protein 1 (MMM1, YLL006W, P41800); Mitochondrial distribution and morphology protein 34 (MDM34, YGL219C, P53083); Phosphatidate cytidylyltransferase, mitochondrial (TAM41, YGR046W, P53230); Protein UPS1, mitochondrial (UPS1, YLR193C, Q05776); Lysophosphatidic acid:oleoyl-CoA acyltransferase 1 (LOA1, YPR139C, Q06508); Mitochondrial distribution and morphology protein 12 (MDM12, YOL009C, Q92328)

Metabolites
Coenzyme A; Glycerol 3-phosphate; Pyrophosphate; LPA(16:0/0:0); Cytidine triphosphate; Palmityl-CoA; Dihydroxyacetone phosphate; Cytidine monophosphate; NADPH; NADP; hexadec-2-enoyl-CoA; palmitoyl-CoA; hydron; water; phosphate; PA(16:0/16:1(9Z)); CL(14:1(11Z)/22:1(11Z)/14:1(9Z)/22:1(9Z)); 1-MLCL(0:0/16:0/16:0/16:0); 2-MLCL(16:0/16:0/16:0/0:0); CDP-DG(14:1(9Z)/22:1(9Z)); CDP-DG(16:0/16:0); PA(14:1(11Z)/22:1(11Z)); PGP(14:1(11Z)/22:1(11Z)); PG(14:1(11Z)/22:1(11Z)); Glycerone phosphate

Pathway: Cardiolipin Biosynthesis CL(14:1(11Z)/22:1(11Z)/14:1(9Z)/22:1(9Z)) (PW010338)